NT5076 (franciscozorrilla/melanie_screen_GEMs): Transport, Outer Membrane Porin
Organism: an organism or community that the file does not name
57 reactions.
The model file names no subsystems; reactions are grouped by the subsystem or pathway that their identifiers have in BiGG, VMH, KEGG or MetaCyc, so a group may be only a fragment of its pathway.

1. N-Acetyl-D-glucosamine transport via diffusion (extracellular to periplasm) (ACGAtex)
   N-Acetyl-D-glucosamine [extracellular space] <=> N-Acetyl-D-glucosamine [periplasm]

2. L-alanine transport via diffusion (extracellular to periplasm) (ALAtex)
   L-Alanine [extracellular space] <=> L-Alanine [periplasm]

3. GlcNAc-anhMurNAc transport via diffusion (extracellular to periplasm) (ANHGMtex)
   N-Acetyl-D-glucosamine(anhydrous)N-Acetylmuramic acid [extracellular space] <=> N-Acetyl-D-glucosamine(anhydrous)N-Acetylmuramic acid [periplasm]

4. L-arginine transport via diffusion (extracellular to periplasm) (ARGtex)
   L-Arginine [extracellular space] <=> L-Arginine [periplasm]

5. Arsenite transport via diffusion (extracellular to periplasm) (ASO3tex)
   Arsenite [extracellular space] <=> Arsenite [periplasm]

6. L-aspartate transport via diffusion (extracellular to periplasm) (ASPtex)
   L-Aspartate [extracellular space] <=> L-Aspartate [periplasm]

7. Cadmium (Cd+2) transport via diffusion (extracellular to periplasm) (CD2tex)
   Cadmium [extracellular space] <=> Cadmium [periplasm]

8. L-Cysteinylglycine transport via diffusion (extracellular to periplasm) (CGLYtex)
   Cys-Gly [extracellular space] <=> Cys-Gly [periplasm]

9. Choline transport via diffusion (extracellular to periplasm) (CHLtex)
   Choline [extracellular space] <=> Choline [periplasm]

10. Chitobiose transport via diffusion (extracellular to periplasm) (CHTBStex)
   N,N'-diacetylchitobiose [extracellular space] <=> N,N'-diacetylchitobiose [periplasm]

11. Chloride (Cl-1) transport via diffusion (extracellular to periplasm) (CLtex)
   Chloride [extracellular space] <=> Chloride [periplasm]

12. L-carnitine transport via diffusion (extracellular to periplasm) (CRNtex)
   L-Carnitine [extracellular space] <=> L-Carnitine [periplasm]

13. Copper (Cu+2) transport via diffusion (extracellular to periplasm) (CU2tex)
   Cu2+ [extracellular space] <=> Cu2+ [periplasm]

14. Decanoate transport via diffusion (extracellular to periplasm) (DCAtex)
   Decanoate (n-C10:0) [extracellular space] <=> Decanoate (n-C10:0) [periplasm]

15. Formaldehyde transport via diffusion (extracellular to periplasm) (FALDtex)
   Formaldehyde [extracellular space] <=> Formaldehyde [periplasm]

16. D-fructose transport via diffusion (extracellular to periplasm) (FRUtex)
   D-Fructose [extracellular space] <=> D-Fructose [periplasm]

17. Glycero-3-phosphocholine transport via diffusion (extracellular to periplasm) (G3PCtex)
   Sn-Glycero-3-phosphocholine [extracellular space] <=> Sn-Glycero-3-phosphocholine [periplasm]

18. Glycero-3-phospho-1-inositol transport via diffusion (extracellular to periplasm) (G3PItex)
   Sn-Glycero-3-phospho-1-inositol [extracellular space] <=> Sn-Glycero-3-phospho-1-inositol [periplasm]

19. Glycerophosphserine transport via diffusion (extracellular to periplasm) (G3PStex)
   Glycerophosphoserine [extracellular space] <=> Glycerophosphoserine [periplasm]

20. Gamma-butyrobetaine transport via diffusion (extracellular to periplasm) (GBBTNtex)
   Gamma-butyrobetaine [extracellular space] <=> Gamma-butyrobetaine [periplasm]

21. Glucose transport via diffusion (extracellular to periplasm) (GLCtex)
   D-Glucose [extracellular space] <=> D-Glucose [periplasm]

22. L-glutamine transport via diffusion (extracellular to periplasm) (GLNtex)
   L-Glutamine [extracellular space] <=> L-Glutamine [periplasm]

23. Glycine betaine transport via diffusion (extracellular to periplasm) (GLYBtex)
   Glycine betaine [extracellular space] <=> Glycine betaine [periplasm]

24. Glycine transport via diffusion (extracellular to periplasm) (GLYtex)
   Glycine [extracellular space] <=> Glycine [periplasm]

25. H2O transport via diffusion (extracellular to periplasm) (H2Otex)
   H2O [extracellular space] <=> H2O [periplasm]
   Genes: none (spontaneous)

26. Mercury (Hg+2) transport via diffusion (extracellular to periplasm) (HG2tex)
   Hg2+ [extracellular space] <=> Hg2+ [periplasm]

27. L-histidine transport via diffusion (extracellular to periplasm) (HIStex)
   L-Histidine [extracellular space] <=> L-Histidine [periplasm]

28. Hypoxanthine transport via diffusion (extracellular to periplasm) (HYXNtex)
   Hypoxanthine [extracellular space] <=> Hypoxanthine [periplasm]

29. L-isoleucine transport via diffusion (extracellular to periplasm) (ILEtex)
   L-Isoleucine [extracellular space] <=> L-Isoleucine [periplasm]

30. Inositol transport via diffusion (extracellular to periplasm) (INSTtex)
   Myo-Inositol [extracellular space] <=> Myo-Inositol [periplasm]

31. Potassium transport via diffusion (extracellular to periplasm) (Ktex)
   Potassium [extracellular space] <=> Potassium [periplasm]

32. Lipoate transport via diffusion (extracellular to periplasm) (LIPOtex)
   Lipoate [extracellular space] <=> Lipoate [periplasm]

33. L-lysine transport via diffusion (extracellular to periplasm) (LYStex)
   L-Lysine [extracellular space] <=> L-Lysine [periplasm]

34. Melibiose transport via diffusion (extracellular to periplasm) (MELIBtex)
   Melibiose [extracellular space] <=> Melibiose [periplasm]

35. Magnesium (Mg+2) transport via diffusion (extracellular to periplasm) (MG2tex)
   Magnesium [extracellular space] <=> Magnesium [periplasm]

36. Ammonia transport via diffusion (extracellular to periplasm) (NH4tex)
   Ammonium [extracellular space] <=> Ammonium [periplasm]
   Genes: none (spontaneous)

37. Nickel transport via diffusion (extracellular to periplasm) (NI2tex)
   Nickel [extracellular space] <=> Nickel [periplasm]

38. NMN transport via diffusion (extracellular to periplasm) (NMNtex)
   NMN [extracellular space] <=> NMN [periplasm]

39. Nitrite transport via diffusion (extracellular to periplasm) (NO2tex)
   Nitrite [extracellular space] <=> Nitrite [periplasm]

40. Nitrate transport via diffusion (extracellular to periplasm) (NO3tex)
   Nitrate [extracellular space] <=> Nitrate [periplasm]

41. Octanoate transport via diffusion (extracellular to periplasm) (OCTAtex)
   Octanoate (n-C8:0) [extracellular space] <=> Octanoate (n-C8:0) [periplasm]

42. Ornithine transport via diffusion (extracellular to periplasm) (ORNtex)
   Ornithine [extracellular space] <=> Ornithine [periplasm]

43. Propionate transport via diffusion (PPAtex)
   Propionate (n-C3:0) [extracellular space] <=> Propionate (n-C3:0) [periplasm]

44. L-Prolinylglycine transport via diffusion (extracellular to periplasm) (PROGLYtex)
   L-Prolinylglycine [extracellular space] <=> L-Prolinylglycine [periplasm]

45. L-proline transport via diffusion (extracellular to periplasm) (PROtex)
   L-Proline [extracellular space] <=> L-Proline [periplasm]

46. Putrescine transport via diffusion (extracellular to periplasm) (PTRCtex)
   Putrescine [extracellular space] <=> Putrescine [periplasm]

47. Ribose transport via diffusion (extracellular to periplasm) (RIBtex)
   D-Ribose [extracellular space] <=> D-Ribose [periplasm]

48. L-serine transport via diffusion (extracellular to periplasm) (SERtex)
   L-Serine [extracellular space] <=> L-Serine [periplasm]

49. Shikimate transport via diffusion (extracellular to periplasm) (SKMtex)
   Shikimate [extracellular space] <=> Shikimate [periplasm]

50. Sulfate transport via diffusion (extracellular to periplasm) (SO4tex)
   Sulfate [extracellular space] <=> Sulfate [periplasm]

51. Sucrose transport transport via diffusion (extracellular to periplasm) (SUCRtex)
   Sucrose [extracellular space] <=> Sucrose [periplasm]

52. L-threonine transport via diffusion (extracellular to periplasm) (THRtex)
   L-Threonine [extracellular space] <=> L-Threonine [periplasm]

53. Trehalose transport via diffusion (extracellular to periplasm) (TREtex)
   Trehalose [extracellular space] <=> Trehalose [periplasm]

54. Uracil transport via diffusion (extracellular to periplasm) (URAtex)
   Uracil [extracellular space] <=> Uracil [periplasm]

55. L-valine transport via diffusion (extracellular to periplasm) (VALtex)
   L-Valine [extracellular space] <=> L-Valine [periplasm]

56. D-xylose transport via diffusion (extracellular to periplasm) (XYLtex)
   D-Xylose [extracellular space] <=> D-Xylose [periplasm]

57. L-xylulose transport via diffusion (extracellular to periplasm) (XYLUtex)
   L-Xylulose [extracellular space] <=> L-Xylulose [periplasm]